One subsystem of Path2Models BMID000000142831, a genome-scale metabolic model of Providencia stuartii (strain MRSN 2154): 17 reactions and 9 genes.
The model assigns no subsystems; reactions are grouped by the KEGG pathway of their KEGG reaction, so a group may be only a fragment of its pathway. Arrows are two-way because the pipeline did not curate directions.

- H2O + pyridoxamine 5'-phosphate(1-) + dioxygen <=> NH4(+) + pyridoxal 5'-phosphate + hydrogen peroxide in the intracellular. Pyridoxamine-5'-phosphate:oxygen oxidoreductase (deaminating) (EC 1.4.3.5), encoded by S70_19625.
- H2O + dioxygen + pyridoxaminium(1+) <=> NH4(+) + hydrogen peroxide + pyridoxal in the intracellular. Pyridoxamine:oxygen oxidoreductase (deaminating) (EC 1.4.3.5), encoded by S70_19625.
- H(+) + pyridoxal 5'-phosphate + ADP <=> ATP + pyridoxal in the intracellular. ATP:pyridoxal 5'-phosphotransferase (EC 2.7.1.35), encoded by S70_19635 or S70_20345.
- dioxygen + pyridoxine <=> hydrogen peroxide + pyridoxal in the intracellular. Pyridoxine:oxygen oxidoreductase (deaminating) (EC 1.1.3.12, 1.4.3.5), encoded by S70_19625.
- H(+) + pyridoxal + NADPH <=> pyridoxine + NADP(+) in the intracellular. Pyridoxine:NADP+ 4-oxidoreductase (EC 1.1.1.65), encoded by S70_19625.
- H(+) + pyridoxine 5'-phosphate(2-) + ADP <=> ATP + pyridoxine in the intracellular. ATP:pyridoxine 5'-phosphotransferase (EC 2.7.1.-, 2.7.1.35), encoded by S70_19635 or S70_20345.
- H2O + pyridoxine 5'-phosphate(2-) <=> pyridoxine + phosphate in the intracellular. pyridoxine-5'-phosphate phosphohydrolase (EC 3.1.3.74), encoded by S70_19635 or S70_20345.
- pyridoxal + phosphate <=> pyridoxal 5'-phosphate + H2O in the intracellular. pyridoxal-5'-phosphate phosphohydrolase (EC 3.1.3.74), encoded by S70_19635 or S70_20345.
- dioxygen + pyridoxine 5'-phosphate(2-) <=> pyridoxal 5'-phosphate + hydrogen peroxide in the intracellular. Pyridoxine 5-phosphate:oxygen oxidoreductase (EC 1.4.3.5), encoded by S70_19625.
- H(+) + pyridoxamine 5'-phosphate(1-) + ADP <=> ATP + pyridoxaminium(1+) in the intracellular. ATP:pyridoxal 5'-phosphotransferase (EC 2.7.1.35), encoded by S70_19635 or S70_20345.
- H2O + pyridoxamine 5'-phosphate(1-) <=> pyridoxaminium(1+) + phosphate in the intracellular. pyridoxamine-5'-phosphate phosphohydrolase (EC 3.1.3.74), encoded by S70_19635 or S70_20345.
- H(+) + 2 H2O + pyridoxine 5'-phosphate(2-) + phosphate <=> 3-ammonio-2-oxopropyl phosphate(1-) + 1-deoxy-D-xylulose 5-phosphate(2-) in the intracellular. pyridoxine 5'-phosphate synthase (EC 2.6.99.2), encoded by S70_03115.
- H2O + 4-(phosphonooxy)-L-threonine <=> 4-hydroxy-L-threonine + phosphate in the intracellular. O-Phospho-4-hydroxy-L-threonine phospho-lyase (adding water) (EC 4.2.3.1), encoded by S70_07285.
- 2 H(+) + NADH(2-) + (2S)-2-amino-3-oxo-4-(phosphonatooxy)butanoate <=> 4-(phosphonooxy)-L-threonine + NAD(+) in the intracellular. NAD-dependent threonine 4-phosphate dehydrogenase (EC 1.1.1.262), encoded by S70_14790.
- H(+) + NADH(2-) + (R)-3-hydroxy-2-oxo-4-(phosphonatoooxy)butanoate <=> 4-O-phosphonato-D-erythronate(3-) + NAD(+) in the intracellular. 4-phospho-D-erythronate:NAD+ 2-oxidoreductase (EC 1.1.1.290), encoded by S70_02545.
- H2O + D-erythrose 4-phosphate(2-) + NAD(+) <=> 2 H(+) + NADH(2-) + 4-O-phosphonato-D-erythronate(3-) in the intracellular. D-erythrose 4-phosphate:NAD+ oxidoreductase (EC 1.2.1.72), encoded by S70_06605.
- 2-oxoglutarate + 4-(phosphonooxy)-L-threonine <=> (R)-3-hydroxy-2-oxo-4-(phosphonatoooxy)butanoate + L-glutamate in the intracellular. O-Phospho-4-hydroxy-L-threonine:2-oxoglutarate aminotransferase (EC 2.6.1.52), encoded by S70_17110.

Subsystem: Vitamin B6 metabolism